Pyruvate metabolism in an organism or community that the file does not name
Subsystem of ModelinRefCondition_sqdg181_9_c (bgoli/cbmpy-dev), a genome-scale metabolic model of an organism or community that the file does not name. It holds 5 reactions.
The model file names no subsystems; reactions are grouped by the subsystem or pathway that their identifiers have in BiGG, VMH, KEGG or MetaCyc, so a group may be only a fragment of its pathway.

1. D-Lactaldehyde_NAD+ oxidoreductase (glutathione-formylating)
   NAD+ + Reduced glutathione + D-Lactaldehyde ⇌ H+ + NADH + (R)-S-Lactoylglutathione  (cytosol)

2. D-lactate dehydrogenase, EC 1.1.1.28
   NAD+ + D-Lactate ⇌ H+ + NADH + Pyruvate  (cytosol)

3. acetate kinase, EC 2.7.2.1, 2.7.2.15
   ATP + Acetate ⇌ ADP + Acetyl phosphate  (cytosol)

4. phosphotransacetylase, EC 2.3.1.8
   Acetyl-CoA + Phosphate ⇌ CoA + Acetyl phosphate  (cytosol)

5. acetyl-CoA synthetase, EC 6.2.1.1
   ATP + CoA + Acetate → Diphosphate + Acetyl-CoA + AMP  (cytosol)